One subsystem of 645463.57 (emmamglass/PATHGENN), a genome-scale metabolic model of Clostridioides difficile R20291: 64 reactions and 60 genes.
The model file names no subsystems; reactions are grouped by the subsystem or pathway that their identifiers have in BiGG, VMH, KEGG or MetaCyc, so a group may be only a fragment of its pathway.
Gene identifiers with a prefix, such as cdf:CD630_35890, appear to be sequence matches in KEGG and can belong to other species.

reaction | equation | compartment | EC | gene rule | PMID
CARBPSYN-RXN | 2 ATP + H2CO3 + H2O + L-Glutamine → 2 ADP + Phosphate + Carbamoylphosphate + L-Glutamate + 2 H+ | cytosol | 6.3.5.5 | cdf:CD630_35890 or ctc:CTC_01706 or cdc:CD196_3383 or haxi:HAALTHF_04080n or cdc:CD196_3382 or cdf:CD630_35880 | -
ASPCARBTRANS-RXN | L-Aspartate + Carbamoylphosphate → N-Carbamoyl-L-aspartate + Phosphate + H+ | cytosol | 2.1.3.2 | cdf:CD630_01840 | -
Dihydroorotase | H+ + N-Carbamoyl-L-aspartate ⇌ H2O + S-Dihydroorotate | cytosol | 3.5.2.3 | cdc:CD196_1398 or cdc:CD196_3456 or ful:C4N20_09200 | -
(S)-Dihydroorotate:Nad+ Oxidoreductase | S-Dihydroorotate + NAD ⇌ NADH + H+ + Orotate | cytosol | 1.3.1.14, 1.3.3.2 | cdf:CD630_01860 or roc:HF520_15120 or abi:Aboo_0832 or tsu:Tresu_2513 | -
OPRT | Orotidylic acid + PPi + H+ ⇌ PRPP + Orotate | cytosol | 2.4.2.10 | cdf:CD630_01870 | -
UMP diphosphorylase | Uracil + PRPP → PPi + H+ + UMP | cytosol | 2.4.2.9 | cdf:CD630_25950 or cdf:CD630_34790 | -
Ump Kinase | UMP + ATP + H+ ⇌ UDP + ADP | cytosol | 2.7.4.14, 2.7.4.22, 2.7.4.4 | cdf:CD630_21380 or cdc:CD196_1736 | -
Rxnqt-4150 | H2O + UMP → Uridine + Phosphate | cytosol | 3.1.3.5 | cdc:CD196_2377 or cck:Ccar_23420 or tco:Theco_1499 or caqu:CAQU_08040 | -
ITP:uridine 5'-phosphotransferase | ITP + Uridine ⇌ H+ + IDP + UMP | cytosol | 2.7.1.48 | cdc:CD196_0498 or ial:IALB_0134 | -
ITP:cytidine 5'-phosphotransferase | ITP + Cytidine ⇌ CMP + H+ + IDP | cytosol | 2.7.1.48 | cdc:CD196_0498 or ial:IALB_0134 | -
dUTP:uridine 5'-phosphotransferase | Uridine + dUTP ⇌ H+ + UMP + dUDP | cytosol | 2.7.1.48 | cdc:CD196_0498 or ial:IALB_0134 | -
dGTP:uridine 5'-phosphotransferase | dGTP + Uridine ⇌ H+ + UMP + dGDP | cytosol | 2.7.1.48 | cdc:CD196_0498 or ial:IALB_0134 | -
GTP:uridine 5'-phosphotransferase | GTP + Uridine ⇌ GDP + H+ + UMP | cytosol | 2.7.1.48 | cdc:CD196_0498 or ial:IALB_0134 | -
UTP:uridine 5'-phosphotransferase | UTP + Uridine ⇌ UDP + H+ + UMP | cytosol | 2.7.1.48 | cdc:CD196_0498 or ial:IALB_0134 | -
dCTP:uridine 5'-phosphotransferase | Uridine + dCTP ⇌ H+ + UMP + dCDP | cytosol | 2.7.1.48 | cdc:CD196_0498 or ial:IALB_0134 | -
dTTP:uridine 5'-phosphotransferase | Uridine + TTP ⇌ H+ + UMP + dTDP | cytosol | 2.7.1.48 | cdc:CD196_0498 or ial:IALB_0134 | -
ATP:uridine 5'-phosphotransferase | ATP + Uridine ⇌ ADP + H+ + UMP | cytosol | 2.7.1.48 | cdc:CD196_0498 or ial:IALB_0134 | -
dATP:uridine 5'-phosphotransferase | dATP + Uridine ⇌ H+ + UMP + dADP | cytosol | 2.7.1.48 | cdc:CD196_0498 or ial:IALB_0134 | -
dATP:cytidine 5'-phosphotransferase | dATP + Cytidine ⇌ CMP + H+ + dADP | cytosol | 2.7.1.48 | cdc:CD196_0498 or ial:IALB_0134 | -
Thymidylate Kinase | dTMP + ATP + H+ ⇌ dTDP + ADP | cytosol | 2.7.4.12, 2.7.4.13, 2.7.4.9 | cdf:CD630_35500 | -
dTTP:cytidine 5'-phosphotransferase | TTP + Cytidine ⇌ CMP + H+ + dTDP | cytosol | 2.7.1.48 | cdc:CD196_0498 or ial:IALB_0134 | -
Cytidylate Kinase | dCMP + ATP + H+ ⇌ dCDP + ADP | cytosol | 2.7.4.14, 2.7.4.25 | cdc:CD196_1736 | -
2'-Deoxycytidine diphosphate:oxidized-thioredoxin 2'-oxidoreductase | CDP + trdrd ⇌ H2O + dCDP + trdox | cytosol | 1.17.4.1 | cdc:CD196_2783 or cdc:CD196_1123 or cdc:CD196_2782 | -
dCTP:cytidine 5'-phosphotransferase | dCTP + Cytidine ⇌ CMP + H+ + dCDP | cytosol | 2.7.1.48 | cdc:CD196_0498 or ial:IALB_0134 | -
2'-Deoxyuridine 5'-diphosphate:oxidized-thioredoxin | UDP + trdrd ⇌ H2O + dUDP + trdox | cytosol | 1.17.4.1 | cdc:CD196_2783 or cdc:CD196_1123 or cdc:CD196_2782 | -
ATP:dUMP phosphotransferase | ATP + H+ + dUMP ⇌ dUDP + ADP | cytosol | 2.7.4.4, 2.7.4.9 | cdf:CD630_35500 | -
dUTP:cytidine 5'-phosphotransferase | dUTP + Cytidine ⇌ CMP + H+ + dUDP | cytosol | 2.7.1.48 | cdc:CD196_0498 or ial:IALB_0134 | -
Thioredoxin Reductase (Nadph) | NADPH + H+ + trdox ⇌ NADP + trdrd | cytosol | 1.6.4.5, 1.8.1.9 | cdf:CD630_23560 or pdc:CDIF630_01876 or mcht:MCHIJ_41150 or cdf:CD630_21170 or mkr:MKOR_10210 or chy:CHY_0560 | -
dGTP:cytidine 5'-phosphotransferase | dGTP + Cytidine ⇌ CMP + H+ + dGDP | cytosol | 2.7.1.48 | cdc:CD196_0498 or ial:IALB_0134 | -
Cytidine Deaminase | H2O + H+ + Cytidine ⇌ NH3 + Uridine | cytosol | 3.5.4.5 | cdc:CD196_0730 or cdf:CD630_24380 | -
Uridine:Phosphate Alpha-D-Ribosyltransferase | Phosphate + Uridine ⇌ Uracil + Ribose 1-phosphate | cytosol | 2.4.2.2, 2.4.2.3 | cdc:CD196_1085 or cdf:CD630_16600 | -
deoxyuridine:orthophosphate 2-deoxy-D-ribosyltransferase | Phosphate + Deoxyuridine ⇌ Uracil + deoxyribose-1-phosphate | cytosol | 2.4.2.1, 2.4.2.23, 2.4.2.3 | cdc:CD196_1084 or ols:Olsu_1422 or cdc:CD196_1085 | -
5,6-Dihydrouracil:NADP+ oxidoreductase | NADP + Hydrouracil ⇌ NADPH + H+ + Uracil | cytosol | 1.3.1.2 | - | -
Thymidine:Phosphate Deoxy-Alpha-D-Ribosyltransferase | Phosphate + Thymidine ⇌ deoxyribose-1-phosphate + Thymine | cytosol | 2.4.2.2, 2.4.2.4 | cdc:CD196_1085 or cdf:CD630_16600 | -
5-Methylcytosine aminohydrolase | 5-Methylcytosine + H2O + H+ ⇌ Thymine + NH3 | cytosol | 3.5.4.1 | loki:Lokiarch_40350 | -
Cytidine:orthophosphate alpha-D-ribosyltransferase | Cytosine + Ribose 1-phosphate → Phosphate + Cytidine | cytosol | 2.4.2.2 | cdc:CD196_1085 or cdf:CD630_16600 | -
UTP:cytidine 5'-phosphotransferase | UTP + Cytidine ⇌ UDP + CMP + H+ | cytosol | 2.7.1.48 | cdc:CD196_0498 or ial:IALB_0134 | -
ATP:cytidine 5'-phosphotransferase | ATP + Cytidine ⇌ ADP + CMP + H+ | cytosol | 2.7.1.-, 2.7.1.213, 2.7.1.48 | cdc:CD196_0498 or ial:IALB_0134 | -
GTP:cytidine 5'-phosphotransferase | GTP + Cytidine ⇌ GDP + CMP + H+ | cytosol | 2.7.1.-, 2.7.1.48 | cdc:CD196_0498 or ial:IALB_0134 | -
Dihydroorotate Dehydrogenase (Ambiguous) | O2 + S-Dihydroorotate → H2O2 + Orotate | cytosol | 1.3.3.1, 1.3.98.1 | cdc:CD196_1941 | -
Dihydropyrimidinase | Hydrouracil + H2O ⇌ 3-Ureidopropanoate + H+ | cytosol | 3.5.2.2 | cdf:CD630_31780 or cdc:CD196_1947 | -
Beta-ureidopropionase | H2O + 2 H+ + 3-Ureidopropanoate → beta-Alanine + CO2 + NH3 | cytosol | 3.5.1.6 | rge:RGE_10000 | -
5,6-Dihydrothymine amidohydrolase | Dihydrothymine + H2O ⇌ 3-Ureidoisobutyrate + H+ | cytosol | 3.5.2.2 | cdf:CD630_31780 or cdc:CD196_1947 | -
3-Ureidoisobutyrate amidohydrolase | H2O + 2 H+ + 3-Ureidoisobutyrate → L-3-Amino-isobutyrate + CO2 + NH3 | cytosol | 3.5.1.6 | rge:RGE_10000 | -
Cytidylate Kinase | CMP + ATP + H+ ⇌ CDP + ADP | cytosol | 2.7.4.14, 2.7.4.25 | cdc:CD196_1736 | -
Dutp Pyrophosphatase | dUTP + H2O → dUMP + PPi + 2 H+ | cytosol | 3.6.1.19, 3.6.1.23 | ntr:B0W44_04475 or cst:CLOST_0588 or cdf:CD630_24030 or fat:DVK85_12320 | -
5'-Nucleotidase (Dump) | H2O + dUMP → Deoxyuridine + Phosphate | cytosol | 3.1.3.5 | cdc:CD196_2377 or cck:Ccar_23420 or tco:Theco_1499 or caqu:CAQU_08040 | -
Deoxycytidine aminohydrolase | H2O + H+ + Deoxycytidine ⇌ NH3 + Deoxyuridine | cytosol | 3.5.4.14, 3.5.4.5 | cdc:CD196_0730 or cdf:CD630_24380 | -
Dcmp Aminohydrolase | H2O + H+ + dCMP ⇌ NH3 + dUMP | cytosol | 3.5.4.12 | cdf:CD630_18990 or cdf:CD630_34770 | -
5,10-Methylenetetrahydrofolate,Nadph:Dump C-Methyltransferase | 5-10-Methylenetetrahydrofolate + dUMP + FADH2 ⇌ FAD + Tetrahydrofolate + dTMP | cytosol | 2.1.1.148 | cdf:CD630_00540 | -
5'-nucleotidase (dTMP) | H2O + dTMP → Thymidine + Phosphate | cytosol | 3.1.3.35, 3.1.3.5 | cdc:CD196_2377 or cck:Ccar_23420 or tco:Theco_1499 or caqu:CAQU_08040 | -
5,10-Methylenetetrahydrofolate:dUMP C-methyltransferase | 5-10-Methylenetetrahydrofolate + dUMP → dTMP + Dihydrofolate | cytosol | 2.1.1.45 | cdc:CD196_0055 | -
5'-Nucleotidase (Dcmp) | H2O + dCMP → Deoxycytidine + Phosphate | cytosol | 3.1.3.-, 3.1.3.5 | cdc:CD196_2377 or cck:Ccar_23420 or tco:Theco_1499 or caqu:CAQU_08040 | -
Cytidine-5'-Monophosphate Phosphohydrolase | H2O + CMP → Cytidine + Phosphate | cytosol | 3.1.3.5, 3.1.3.91 | cdc:CD196_2377 or cck:Ccar_23420 or tco:Theco_1499 or caqu:CAQU_08040 | -
2',3'-Cyclic UMP 3'-nucleotidohydrolase | 2',3'-Cyclic UMP + H2O ⇌ 3'-UMP + H+ | cytosol | 3.1.4.16 | cck:Ccar_23420 or psor:RSJ16_04590 or psor:RSJ16_04585 | -
3'-nucleotidase (3'-UMP) | H2O + 3'-UMP → Phosphate + Uridine | cytosol | 3.1.3.6 | cck:Ccar_23420 or psor:RSJ16_04590 or psor:RSJ16_04585 | -
2',3'-Cyclic CMP 3'-nucleotidohydrolase | 2',3'-Cyclic CMP + H2O ⇌ 3'-CMP + H+ | cytosol | 3.1.4.16 | cck:Ccar_23420 or psor:RSJ16_04590 or psor:RSJ16_04585 | -
3'-nucleotidase (3'-cMP) | H2O + 3'-CMP → Phosphate + Cytidine | cytosol | 3.1.3.6 | cck:Ccar_23420 or psor:RSJ16_04590 or psor:RSJ16_04585 | -
P1,P4-Bis(5'-Uridyl)-Tetraphosphate Uridylohydrolase | UppppU + H2O → UTP + H+ + UMP | cytosol | 3.6.1.17 | tth:TT_C1859 | -
CTP synthase | H2O + ATP + L-Glutamine + UTP → ADP + Phosphate + L-Glutamate + CTP + 2 H+ | cytosol | 6.3.4.2 | hhm:BN341_18130 | -
Utp:Ammonia Ligase (Adp-Forming) | ATP + NH3 + UTP → ADP + Phosphate + CTP + 2 H+ | cytosol | 6.3.4.2 | hhm:BN341_18130 | -
3-Hydroxypropionate:Nadp+ Oxidoreductase | Hydracrylic acid + NADP ⇌ 3-Oxopropanoate + NADPH + H+ | cytosol | 1.1.1.-, 1.1.1.298 | ccun:CCUN_0826 | -
Cytosine aminohydrolase | Cytosine + H2O + H+ → NH3 + Uracil | cytosol | 3.5.4.1 | loki:Lokiarch_40350 | -
ODCase | H+ + Orotidylic acid → CO2 + UMP | cytosol | 4.1.1.23 | cdc:CD196_3384 | -

Subsystem: Pyrimidine metabolism